One subsystem of AGORA2 Enterococcus faecalis RC73, a genome-scale metabolic model of Enterococcus faecalis RC73, version 2.01: 70 reactions and 35 genes.

- 2,3-cyclic UMP(1-) + H2O -> 3-UMP(2-) + H+ in the cytosol. 2,3-Cyclic UMP 3-nucleotidohydrolase (EC 3.1.4.16), encoded by UOE_RS07360 or UOE_RS04165.
- 2,3-Cyclic CMP + H2O -> 3-cmp + H+ in the cytosol. 2,3-Cyclic CMP 3-nucleotidohydrolase (EC 3.1.4.16), encoded by UOE_RS04165 or UOE_RS07360.
- 2,3-Cyclic AMP + H2O -> 3-AMP(2-) + H+ in the cytosol. 2,3-Cyclic AMP 3-nucleotidohydrolase (EC 3.1.4.16), encoded by UOE_RS07360 or UOE_RS04165.
- 2,3-Cyclic GMP + H2O -> 3-GMP + H+ in the cytosol. 2,3-Cyclic GMP 3-nucleotidohydrolase (EC 3.1.4.16), encoded by UOE_RS04165 or UOE_RS07360.
- AMP + ATP <-> 2 ADP in the cytosol. Adenylate Kinase (EC 2.7.4.3), encoded by 1158678.3.244_17.peg.
- AMP + triphosphate(5-) <-> ADP + Diphosphate in the cytosol. adenylate kinase (Inorganic triphosphate) (EC 2.7.4.3), encoded by UOE_RS07970.
- AMP + GTP <-> ADP + GDP in the cytosol. Adentylate Kinase (GTP) (EC 2.7.4.10, 2.7.4.4), encoded by 1158678.3.244_17.peg.
- ATP -> 3,5-cyclic AMP(1-) + Diphosphate in the cytosol. Adenylate Cyclase (EC 4.6.1.1), encoded by UOE_RS18510 or UOE_RS18510.
- ADPribose + H2O -> AMP + 2 H+ + alpha-D-Ribose 5-phosphate in the cytosol. ADPribose Diphosphatase (EC 3.6.1.13), encoded by UOE_RS18640.
- H2O + adenosine 3,5-bismonophosphate(4-) -> AMP + phosphate in the cytosol. 3, 5-Bisphosphate Nucleotidase (EC 3.1.3.7, 3.1.3.97), no gene assigned.
- ATP + Cytidine -> ADP + CMP + H+ in the cytosol. ATPcytidine 5-Phosphotransferase (EC 2.7.1.213, 2.7.1.48), encoded by UOE_RS10705.
- Cytidine + GTP -> CMP + GDP + H+ in the cytosol. cytidine kinase (GTP) (EC 2.7.1.213, 2.7.1.48), encoded by UOE_RS10705.
- ATP + CMP <-> ADP + CDP in the cytosol. Cytidylate Kinase (CMP) (EC 2.7.4.14, 2.7.4.25), encoded by UOE_RS14385.
- AMP + CTP <-> ADP + CDP in the cytosol. adenylate kinase (CTP), encoded by 1158678.3.244_17.peg.
- ATP + CDP <-> ADP + CTP in the cytosol. Nucleoside-Diphosphate Kinase (ATP:CDP) (EC 2.7.4.6), encoded by UOE_RS11735.
- CTP + Reduced thioredoxin -> dCTP + H2O + Oxidized thioredoxin in the cytosol. ribonucleoside-triphosphate reductase (CTP) (EC 1.17.4.2), encoded by UOE_RS18905.
- AMP + dCTP <-> ADP + dCDP in the cytosol. adenylate kinase (dCTP), encoded by 1158678.3.244_17.peg.
- ATP + dCMP <-> ADP + dCDP in the cytosol. Cytidylate Kinase (dCMP) (EC 2.7.4.13, 2.7.4.14, 2.7.4.25), encoded by UOE_RS14385.
- ATP + dCDP <-> ADP + dCTP in the cytosol. Nucleoside-Diphosphate Kinase (ATP:dCDP) (EC 2.7.4.6), encoded by UOE_RS11735.
- CDP + Reduced thioredoxin -> dCDP + H2O + Oxidized thioredoxin in the cytosol. Ribonucleoside-Diphosphate Reductase (CDP) (EC 1.17.4.1), encoded by UOE_RS08970 and UOE_RS08975 and (UOE_RS08980 or UOE_RS14085).
- ATP + Deoxyuridine -> ADP + dUMP + H+ in the cytosol. Deoxyuridine Kinase (ATP:Deoxyuridine) (EC 2.7.1.145, 2.7.1.21), encoded by UOE_RS17975.
- dUMP + 5,10-Methylenetetrahydrofolate -> 7,8-Dihydrofolate + dTMP in the cytosol. Thymidylate Synthase (EC 2.1.1.45), encoded by 1158678.3.1530_20.peg.
- ATP + dTMP -> ADP + dTDP in the cytosol. DTMP Kinase (EC 2.7.4.12, 2.7.4.13, 2.7.4.9), encoded by UOE_RS18955.
- AMP + dTTP <-> ADP + dTDP in the cytosol. adenylate kinase (dTTP), encoded by 1158678.3.244_17.peg.
- ATP + dTDP <-> ADP + dTTP in the cytosol. Nucleoside-Diphosphate Kinase (ATP:dTDP) (EC 2.7.4.6), encoded by UOE_RS11735.
- Deoxyuridine + phosphate <-> 2-Deoxy-D-ribose 1-phosphate + uracil in the cytosol. Deoxyuridine Phosphorylase (EC 2.4.2.1, 2.4.2.2, 2.4.2.3, 2.4.2.4), encoded by (UOE_RS07780 or UOE_RS07785) or UOE_RS07730.
- H2O + Inosine -> Hypoxanthine + D-ribose in the cytosol. Inosine hydrolase (EC 3.2.2.8), encoded by UOE_RS15940.
- H2O + Hypoxanthine + NAD+ -> H+ + NADH + Xanthine in the cytosol. hypoxanthine dehydrogenase (EC 1.17.1.4), encoded by UOE_RS18045 or UOE_RS18045.
- phosphate + xanthosine <-> alpha-D-Ribose 1-phosphate + Xanthine in the cytosol. Purine-Nucleoside Phosphorylase (Xanthosine) (EC 2.4.2.-, 2.4.2.1), encoded by UOE_RS07785 or UOE_RS07780.
- Adenosine + phosphate <-> Adenine + alpha-D-Ribose 1-phosphate in the cytosol. Purine-Nucleoside Phosphorylase (Adenosine) (EC 2.4.2.1), encoded by UOE_RS07785 or UOE_RS07780.
- Adenine + H2O + H+ -> Hypoxanthine + Ammonium in the cytosol. adenine deaminase (EC 3.5.4.2), encoded by UOE_RS13040.
- ATP + GDP <-> ADP + GTP in the cytosol. Nucleoside-Diphosphate Kinase (ATP:GDP) (EC 2.7.4.6), encoded by UOE_RS11735.
- ATP + UDP <-> ADP + UTP in the cytosol. Nucleoside-Diphosphate Kinase (ATP:UDP) (EC 2.7.4.6), encoded by 1158678.3.991_16.peg.
- ATP + Ammonium + UTP -> ADP + CTP + 2 H+ + phosphate in the cytosol. CTP Synthase (NH3) (EC 6.3.4.2), encoded by UOE_RS12695.
- Cytidine + UTP -> CMP + H+ + UDP in the cytosol. UTPcytidine 5-phosphotransferase (EC 2.7.1.48), encoded by UOE_RS10705.
- Reduced thioredoxin + UTP -> dUTP + H2O + Oxidized thioredoxin in the cytosol. ribonucleoside-triphosphate reductase (UTP) (EC 1.17.4.2), encoded by UOE_RS18905.
- AMP + dUTP <-> ADP + dUDP in the cytosol. adenylate kinase (dUTP), encoded by 1158678.3.244_17.peg.
- ATP + dUDP <-> ADP + dUTP in the cytosol. Nucleoside-Diphosphate Kinase (ATP:dUDP) (EC 2.7.4.6), encoded by UOE_RS11735.
- AMP + UTP <-> ADP + UDP in the cytosol. Uridine triphosphate:AMP phosphotransferase (EC 2.7.4.10), encoded by 1158678.3.244_17.peg.
- AMP + H2O -> Adenosine + phosphate in the cytosol. 5-Nucleotidase (AMP) (EC 3.1.3.5), encoded by UOE_RS07360.
- ADP + Reduced thioredoxin -> dADP + H2O + Oxidized thioredoxin in the cytosol. Ribonucleoside-Diphosphate Reductase (ADP) (EC 1.17.4.1), encoded by (UOE_RS08980 or UOE_RS14085) and UOE_RS08975 and UOE_RS08970.
- AMP + dATP <-> ADP + dADP in the cytosol. adenylate kinase (dATP), encoded by 1158678.3.244_17.peg.
- dATP + GMP <-> dADP + GDP in the cytosol. guanylate kinase (GMPdATP) (EC 2.7.4.8), encoded by UOE_RS05705 or UOE_RS18165.
- ATP + dADP <-> ADP + dATP in the cytosol. Nucleoside-Diphosphate Kinase (ATP:dADP) (EC 2.7.4.6), encoded by UOE_RS11735.
- ATP + dAMP(2-) <-> ADP + dADP in the cytosol. ATP:AMP Phosphotransferase Ec:2.7.4.11, encoded by UOE_RS07970.
- GDP + Reduced thioredoxin -> dGDP + H2O + Oxidized thioredoxin in the cytosol. Ribonucleoside-Diphosphate Reductase (GDP) (EC 1.17.4.1), encoded by (UOE_RS14085 or UOE_RS08980) and UOE_RS08975 and UOE_RS08970.
- AMP + dGTP <-> ADP + dGDP in the cytosol. adenylate kinase (dGTP), encoded by 1158678.3.244_17.peg.
- ATP + dGMP <-> ADP + dGDP in the cytosol. Deoxyguanylate Kinase (dGMP:ATP) (EC 2.7.4.12, 2.7.4.13, 2.7.4.8), encoded by UOE_RS18165 or UOE_RS05705.
- ATP + dGDP <-> ADP + dGTP in the cytosol. Nucleoside-Diphosphate Kinase (ATP:dGDP) (EC 2.7.4.6), encoded by UOE_RS11735.
- Reduced thioredoxin + UDP -> dUDP + H2O + Oxidized thioredoxin in the cytosol. Ribonucleoside-Diphosphate Reductase (UDP) (EC 1.17.4.1), encoded by (UOE_RS08980 or UOE_RS14085) and UOE_RS08975 and UOE_RS08970.
- ATP + Reduced thioredoxin -> dATP + H2O + Oxidized thioredoxin in the cytosol. ribonucleoside-triphosphate reductase (ATP) (EC 1.17.4.2), encoded by UOE_RS18905.
- GTP + Reduced thioredoxin -> dGTP + H2O + Oxidized thioredoxin in the cytosol. ribonucleoside-triphosphate reductase (GTP) (EC 1.17.4.2), encoded by UOE_RS18905.
- ATP + Thymidine -> ADP + dTMP + H+ in the cytosol. Thymidine Kinase (ATP:Thymidine) (EC 2.7.1.145, 2.7.1.21), encoded by UOE_RS17975.
- ATP + UMP -> ADP + UDP in the cytosol. uridylate kinase (UMP) (EC 2.7.4.22), encoded by 1158678.3.2098_15.peg.
- L-aspartate + GTP + IMP -> N6-(1,2-Dicarboxyethyl)-AMP + GDP + 2 H+ + phosphate in the cytosol. Adenylosuccinate Synthase (EC 6.3.4.4), encoded by 1158678.3.74.peg.
- Cytidine + ITP(3-) -> CMP + H+ + IDP(3-) in the cytosol. ITPcytidine 5-phosphotransferase (EC 2.7.4.14), encoded by UOE_RS14385.
- ATP + IDP(3-) <-> ADP + ITP(3-) in the cytosol. Nucleoside-Diphosphate Kinase (ATP:IDP) (EC 2.7.4.6), encoded by UOE_RS11735.
- 2-deoxyadenosine + H2O + H+ -> Deoxyinosine + Ammonium in the cytosol. Deoxyadenosine Deaminase (EC 3.5.4.4), encoded by UOE_RS07720.
- ATP + 2-deoxyadenosine -> ADP + dAMP(2-) + H+ in the cytosol. Deoxyadenosine Kinase (EC 2.7.1.145, 2.7.1.74, 2.7.1.76), encoded by UOE_RS10220 and UOE_RS10220.
- dAMP(2-) + H2O -> 2-deoxyadenosine + phosphate in the cytosol. 5-Nucleotidase (dAMP) (EC 3.1.3.5, 3.1.3.89), encoded by UOE_RS07360.
- ATP + GMP <-> ADP + GDP in the cytosol. Guanylate Kinase (GMP:ATP) (EC 2.7.4.8), encoded by UOE_RS05705 or UOE_RS18165.
- GMP + 2 H+ + NADPH -> IMP + NADP+ + Ammonium in the cytosol. GMP Reductase (EC 1.7.1.7), encoded by 1158678.3.2127.peg.
- H2O + IMP + NAD+ -> H+ + NADH + Xanthosine 5-phosphate in the cytosol. IMP Dehydrogenase (EC 1.1.1.205), encoded by 1158678.3.1819_19.peg or 1158678.3.187_19.peg.
- ATP + L-glutamine + H2O + Xanthosine 5-phosphate -> AMP + L-glutamate + GMP + 2 H+ + Diphosphate in the cytosol. GMP Synthase (EC 6.3.5.2), encoded by 1158678.3.23_17.peg.
- GMP + H2O -> Guanosine + phosphate in the cytosol. 5-Nucleotidase (GMP) (EC 3.1.3.5), encoded by UOE_RS07360.
- Guanosine + H2O -> Guanine + D-ribose in the cytosol. Guanosine ribohydrolase (EC 3.2.2.1), encoded by UOE_RS15940.
- H2O + Xanthosine 5-phosphate -> phosphate + xanthosine in the cytosol. 5-Nucleotidase (XMP) (EC 3.1.3.5), encoded by UOE_RS07360.
- H2O + xanthosine -> D-ribose + Xanthine in the cytosol. Xanthosine hydrolase (EC 3.2.2.8), encoded by UOE_RS15940.
- dGMP + H2O -> Deoxyguanosine + phosphate in the cytosol. 5-Nucleotidase (dGMP) (EC 3.1.3.5, 3.1.3.89), encoded by UOE_RS07360.
- ATP + Deoxyguanosine -> ADP + dGMP + H+ in the cytosol. ATP:Deoxyguanosine 5-Phosphotransferase (EC 2.7.1.113), encoded by UOE_RS10220 and UOE_RS10220.

Genes: UOE_RS07360, UOE_RS04165, UOE_RS13040, 1158678.3.244_17.peg, UOE_RS07970, UOE_RS18510, UOE_RS18640, 1158678.3.74.peg, UOE_RS12695, UOE_RS10705, UOE_RS14385, UOE_RS07720, UOE_RS10220, UOE_RS18165, UOE_RS05705, UOE_RS18955, UOE_RS17975, UOE_RS07780, UOE_RS07785, UOE_RS07730, 1158678.3.2127.peg, 1158678.3.23_17.peg, UOE_RS15940, UOE_RS18045, 1158678.3.1819_19.peg, 1158678.3.187_19.peg, UOE_RS11735, 1158678.3.991_16.peg, UOE_RS08980, UOE_RS14085, UOE_RS08975, UOE_RS08970, UOE_RS18905, 1158678.3.1530_20.peg, 1158678.3.2098_15.peg

Subsystem: Nucleotide interconversion